1946066.0 (lanl/friendlyNets): Valine, leucine and isoleucine biosynthesis
Organism: Atopobium sp. UBA2090
10 reactions and 8 genes.
The model file names no subsystems; reactions are grouped by the subsystem or pathway that their identifiers have in BiGG, VMH, KEGG or MetaCyc, so a group may be only a fragment of its pathway.

reaction | equation | compartment | EC | gene rule | PMID
rxn00902_c0: acetyl-CoA:3-methyl-2-oxobutanoate C-acetyltransferase (thioester-hydrolysing, carboxymethyl-forming) | H2O + Acetyl-CoA + 3-Methyl-2-oxobutanoate => 2-Isopropylmalate + CoA + H+ | cytosol | 2.3.3.13, 4.1.3.12 | QUC02949.1 | -
rxn02789_c0: 2-Isopropylmalate hydro-lyase | 2-Isopropylmalate <=> H2O + 2-Isopropylmaleate | cytosol | 4.2.1.33 | (QUC02942.1 and QUC02943.1) or QUC02942.1 or QUC02943.1 | -
rxn02811_c0: 3-Isopropylmalate hydro-lyase | 3-Isopropylmalate <=> 2-Isopropylmaleate + H2O | cytosol | 4.2.1.33 | (QUC02942.1 and QUC02943.1) or QUC02942.1 or QUC02943.1 | -
rxn03435_c0: (R)-2,3-Dihydroxy-3-methylpentanoate:NADP+ oxidoreductase (isomerizing) | 2,3-Dihydroxy-3-methylvalerate + NADP <=> (R)-3-Hydroxy-3-methyl-2-oxopentanoate + NADPH + H+ | cytosol | 1.1.1.86 | QUC02948.1 | -
rxn03062_c0: 3-Isopropylmalate:NAD+ oxidoreductase | NAD + 3-Isopropylmalate <=> 2-isopropyl-3-oxosuccinate + NADH + H+ | cytosol | 1.1.1.85 | QUC02941.1 | -
rxn01208_c0: 2-Oxo-4-methyl-3-carboxypentanoate decarboxylation | H+ + 2-isopropyl-3-oxosuccinate => CO2 + 4MOP | cytosol | - | - | -
rxn03437_c0: (R)-2,3-Dihydroxy-3-methylpentanoate hydro-lyase | 2,3-Dihydroxy-3-methylvalerate => H2O + 3MOP | cytosol | 4.2.1.9 | QUC02945.1 or QUC03221.1 | -
rxn00735_c0: (2R,3S)-3-methylmalate:NAD+ oxidoreductase | NADH + CO2 + 2-Oxobutyrate <=> D-erythro-3-Methylmalate + NAD | cytosol | 1.1.1.85 | QUC02941.1 | -
rxn03068_c0: (R)-2,3-Dihydroxy-3-methylbutanoate:NADP+ oxidoreductase (isomerizing) | NADP + 2,3-Dihydroxy-isovalerate <=> 2-Oxo-3-hydroxyisovalerate + NADPH + H+ | cytosol | 1.1.1.86 | QUC02948.1 | -
rxn08043_c0: pyruvate:2-oxobutanoate acetaldehydetransferase (decarboxylating) | Pyruvate + H+ + 2-Oxobutyrate => 2-Aceto-2-hydroxybutanoate + CO2 | cytosol | 2.2.1.6 | QUC02947.1 | -